Gut microbiome atlas model msp_0010: Sphingolipid metabolism
Organism: Bacteroides fragilis 1 (metagenomic species pangenome msp_0010)
8 reactions.
The model file names no subsystems; reactions are grouped by the subsystem or pathway that their identifiers have in BiGG, VMH, KEGG or MetaCyc, so a group may be only a fragment of its pathway.

reaction | equation | compartment | EC | gene rule | PMID
Sphingomyelin cholinephosphohydrolase | H2O + Sphingomyelin → Ceramide + Phosphocholine | cytosol | 3.1.4.12 | - | -
UDPglucose:N-acylsphingosine D-glucosyltransferase | UDP-glucose + Ceramide ⇌ UDP + Glucocerebroside | cytosol | 2.4.1.80 | - | -
D-Glucosyl-N-acylsphingosine glucohydrolase | H2O + Glucocerebroside → D-Glucose + Ceramide | cytosol | 3.2.1.45 | - | -
beta-D-Galactosyl-1,4-beta-D-glucosylceramide galactohydrolase | H2O + LacCer → beta D-Galactose + Glucocerebroside | cytosol | 3.2.1.23 | - | -
Acylneuraminyl hydrolase | H2O + GM4 → Neu5Ac + Cerebroside | cytosol | 3.2.1.18 | - | -
Sulfatide sulfohydrolase | H2O + Sulfatide → Sulfate + H+ + Cerebroside | cytosol | 3.1.6.1, 3.1.6.8 | - | -
beta-D-Galactosyl-1,4-beta-D-glucosylceramide galactohydrolase | H2O + LacCer → Galactose + Glucocerebroside | cytosol | 3.2.1.23 | - | -
Digalactosylceramide galactohydrolase | H2O + Digalactosylceramide → Galactose + Cerebroside | cytosol | 3.2.1.22 | - | -